Nucleotide salvage pathway in Enterococcus faecalis B84847
Subsystem of AGORA2 Enterococcus faecalis B84847, a genome-scale metabolic model of Enterococcus faecalis B84847, version 2.01. It holds 4 reactions and 4 genes.

1. Adenine Phosphoribosyltransferase (ADPT), EC 2.4.2.7, 2.4.2.8
   Adenine + 5-Phospho-alpha-D-ribose 1-diphosphate => AMP + Diphosphate  (cytosol)
   Genes: Q9A_RS06575

2. Guanine Phosphoribosyltransferase (GUAPRT), EC 2.4.2.22, 2.4.2.7, 2.4.2.8
   Guanine + 5-Phospho-alpha-D-ribose 1-diphosphate => GMP + Diphosphate  (cytosol)
   Genes: Q9A_RS17625

3. Hypoxanthine Phosphoribosyltransferase (Hypoxanthine) (HXPRT), EC 2.4.2.8
   Hypoxanthine + 5-Phospho-alpha-D-ribose 1-diphosphate => IMP + Diphosphate  (cytosol)
   Genes: Q9A_RS17625

4. uracil phosphoribosyltransferase (UPPRT), EC 2.4.2.9
   5-Phospho-alpha-D-ribose 1-diphosphate + uracil => Diphosphate + UMP  (cytosol)
   Genes: Q9A_RS06735 and (Q9A_RS06735 or Q9A_RS09600)

Genes: Q9A_RS06575, Q9A_RS17625, Q9A_RS06735, Q9A_RS09600